Metabolic pathways - Gymnodinialimonas ceratoperidinii (part 6 of 8)
KEGG pathway gce01100
Organism: Gymnodinialimonas ceratoperidinii (Prokaryotes > Bacteria > Alphaproteobacteria > Gymnodinialimonas)
Derived from the reference map by orthology, which does not show that the pathway is active here.

## Further reactions
* Salicylate <=> 2,5-Dihydroxybenzoate. Salicylate + NADPH + Oxygen + H+ <=> 2,5-Dihydroxybenzoate + NADP+ + H2O (R07710, EC 1.14.13.172). Catalysed by naphthalene 1,2-dioxygenase ferredoxin component: KYE46_03300.
* 2-Oxoadipate <=> Glutaryl-CoA. 2-Oxoadipate + CoA + NAD+ <=> Glutaryl-CoA + CO2 + NADH + H+ (R01933, EC 1.2.1.-). Catalysed by dihydrolipoyl dehydrogenase: lpdA; 2-oxoglutarate dehydrogenase E2 component (dihydrolipoamide succinyltransferase): odhB.
* Malonyl-[acyl-carrier protein] + Hexadecanoyl-[acp] <=> 3-Oxostearoyl-[acp]. Hexadecanoyl-[acp] + Malonyl-[acyl-carrier protein] <=> 3-Oxostearoyl-[acp] + Acyl-carrier protein + CO2 (R07762, EC 2.3.1.179, 2.3.1.41). Catalysed by 3-oxoacyl-[acyl-carrier-protein] synthase I: KYE46_13130; 3-oxoacyl-[acyl-carrier-protein] synthase II: fabF.
* 3-Oxostearoyl-[acp] <=> (3R)-3-Hydroxyoctadecanoyl-[acyl-carrier protein]. 3-Oxostearoyl-[acp] + NADPH + H+ <=> (3R)-3-Hydroxyoctadecanoyl-[acyl-carrier protein] + NADP+ (R07763, EC 1.1.1.100). Catalysed by 3-oxoacyl-[acyl-carrier protein] reductase: fabG, KYE46_14685, KYE46_16620.
* (3R)-3-Hydroxyoctadecanoyl-[acyl-carrier protein] <=> (2E)-Octadecenoyl-[acp]. (3R)-3-Hydroxyoctadecanoyl-[acyl-carrier protein] <=> (2E)-Octadecenoyl-[acp] + H2O (R07764, EC 2.3.1.-, 4.2.1.-). Catalysed by 3-hydroxyacyl-[acyl-carrier-protein] dehydratase: fabZ.
* (2E)-Octadecenoyl-[acp] <=> Octadecanoyl-[acyl-carrier protein]. (2E)-Octadecenoyl-[acp] + NADH + H+ <=> Octadecanoyl-[acyl-carrier protein] + NAD+ (R07765, EC 1.3.1.9). Catalysed by enoyl-[acyl-carrier protein] reductase I: fabI, KYE46_13125.
* Retinol <=> Retinal. Retinol + NAD+ <=> Retinal + NADH + H+ (R02124, EC 1.1.1.1). Catalysed by S-(hydroxymethyl)glutathione dehydrogenase / alcohol dehydrogenase: KYE46_06395; alcohol dehydrogenase, propanol-preferring: KYE46_03265.
* CoA <=> Acyl-carrier protein. CoA + Apo-[acyl-carrier protein] <=> Adenosine 3',5'-bisphosphate + Acyl-carrier protein (R01625, EC 2.7.8.7). Catalysed by holo-[acyl-carrier protein] synthase: acpS (KYE46_00160).
* Pantetheine 4'-phosphate <=> Dephospho-CoA. Dephospho-CoA + H2O <=> Pantetheine 4'-phosphate + AMP (R03036, EC 3.6.1.9). Catalysed by nucleoside triphosphate diphosphatase: mazG (KYE46_10585).
* Acetoacetyl-CoA <=> Acetoacetate. Succinyl-CoA + Acetoacetate <=> Succinate + Acetoacetyl-CoA (R00410, EC 2.8.3.5). Catalysed by 3-oxoacid CoA-transferase subunit A: KYE46_15440; 3-oxoacid CoA-transferase subunit B: KYE46_15455.
* Acetoacetyl-CoA <=> (S)-3-Hydroxybutanoyl-CoA. (S)-3-Hydroxybutanoyl-CoA + NADP+ <=> Acetoacetyl-CoA + NADPH + H+ (R01976, EC 1.1.1.157). Catalysed by 3-hydroxybutyryl-CoA dehydrogenase: KYE46_00060.
* (S)-3-Hydroxybutanoyl-CoA <=> (R)-3-Hydroxybutanoyl-CoA (R03276, EC 5.1.2.3). Catalysed by 3-hydroxyacyl-CoA dehydrogenase / enoyl-CoA hydratase / 3-hydroxybutyryl-CoA epimerase: KYE46_07520.
* (R)-3-Hydroxybutanoyl-CoA <=> Poly-beta-hydroxybutyrate. n (R)-3-Hydroxybutanoyl-CoA <=> Poly-beta-hydroxybutyrate + n CoA (R04254, EC 2.3.1.304). Catalysed by poly[(R)-3-hydroxyalkanoate] polymerase subunit PhaC: phaC (KYE46_15005).
* Poly-beta-hydroxybutyrate <=> (R)-3-((R)-3-Hydroxybutanoyloxy)butanoate. Poly-beta-hydroxybutyrate + H2O <=> Poly[(R)-3-hydroxybutanoate]x + (R)-3-((R)-3-Hydroxybutanoyloxy)butanoate (R05118, EC 3.1.1.75). Catalysed by poly(3-hydroxybutyrate) depolymerase: phaZ (KYE46_15010).
* Episterol <=> 5,7,24(28)-Ergostatrienol. Episterol + 2 Ferrocytochrome b5 + Oxygen + 2 H+ <=> 5,7,24(28)-Ergostatrienol + 2 Ferricytochrome b5 + 2 H2O (R07505). Catalysed by Delta7-sterol 5-desaturase: KYE46_09415.
* 3-Oxopropanoate <=> beta-Alanine. L-Alanine + 3-Oxopropanoate <=> Pyruvate + beta-Alanine (R00907, EC 2.6.1.18). Catalysed by beta-alanine--pyruvate transaminase: KYE46_08215, KYE46_08885.
* Propanoyl-CoA <=> Propanoyl phosphate. Propanoyl-CoA + Orthophosphate <=> Propanoyl phosphate + CoA (R00921, EC 2.3.1.8). Catalysed by phosphate acetyltransferase: pta.
* Methylmalonate <=> (R)-Methylmalonyl-CoA. Methylmalonate + CoA + ATP <=> (R)-Methylmalonyl-CoA + AMP + Diphosphate (R03383, EC 6.2.1.-). Catalysed by malonyl-CoA/methylmalonyl-CoA synthetase: KYE46_09750.
* Glyoxylate + L-Aspartate <=> Oxaloacetate + Glycine. Glycine + Oxaloacetate <=> Glyoxylate + L-Aspartate (R00373, EC 2.6.1.35). Catalysed by glycine---oxaloacetate transaminase: KYE46_06305.
* L-Glutamate <=> L-Glutamine. L-Glutamine + H2O <=> L-Glutamate + Ammonia (R00256, EC 3.5.1.2, 6.3.5.5). Catalysed by carbamoyl-phosphate synthase large subunit: carB; carbamoyl-phosphate synthase small subunit: carA; phosphoribosylformylglycinamidine synthase subunit PurQ / glutaminase: purQ.
* L-Glutamate <=> D-Glutamate (R00260, EC 5.1.1.3). Catalysed by glutamate racemase: KYE46_10555.
* 2-Oxoglutarate <=> L-Glutamate. 2 L-Glutamate + NADP+ <=> L-Glutamine + 2-Oxoglutarate + NADPH + H+ (R00114, EC 1.4.1.13). Catalysed by glutamate synthase (NADPH) large chain: gltB; glutamate synthase (NADPH) small chain: KYE46_01960.
* L-Glutamate <=> (S)-1-Pyrroline-5-carboxylate. (S)-1-Pyrroline-5-carboxylate + NAD+ + 2 H2O <=> L-Glutamate + NADH + H+ (R00707, EC 1.2.1.88). Catalysed by RHH-type transcriptional regulator, proline utilization regulon repressor / proline dehydrogenase / delta 1-pyrroline-5-carboxylate dehydrogenase: putA.
* 2-Oxoglutarate <=> L-Glutamate. L-Glutamate + NAD+ + H2O <=> 2-Oxoglutarate + Ammonia + NADH + H+ (R00243, EC 1.4.1.3). Catalysed by glutamate dehydrogenase (NAD(P)+): KYE46_05530.
* Glyoxylate <=> Glycolate. Glycolate + NADP+ <=> Glyoxylate + NADPH + H+ (R00465, EC 1.1.1.79). Catalysed by glyoxylate/hydroxypyruvate reductase: KYE46_04685.
* (4R)-4-Hydroxy-2-oxoglutarate <=> L-erythro-4-Hydroxyglutamate. L-erythro-4-Hydroxyglutamate + 2-Oxoglutarate <=> (4R)-4-Hydroxy-2-oxoglutarate + L-Glutamate (R05052, EC 2.6.1.1). Catalysed by aspartate aminotransferase: KYE46_09100.
* L-erythro-4-Hydroxyglutamate <=> L-1-Pyrroline-3-hydroxy-5-carboxylate. L-1-Pyrroline-3-hydroxy-5-carboxylate + NAD+ + 2 H2O <=> L-erythro-4-Hydroxyglutamate + NADH + H+ (R04444, EC 1.2.1.88). Catalysed by RHH-type transcriptional regulator, proline utilization regulon repressor / proline dehydrogenase / delta 1-pyrroline-5-carboxylate dehydrogenase: putA.
* L-erythro-4-Hydroxyglutamate <=> L-1-Pyrroline-3-hydroxy-5-carboxylate. L-1-Pyrroline-3-hydroxy-5-carboxylate + NADP+ + 2 H2O <=> L-erythro-4-Hydroxyglutamate + NADPH + H+ (R04445, EC 1.2.1.88). Catalysed by RHH-type transcriptional regulator, proline utilization regulon repressor / proline dehydrogenase / delta 1-pyrroline-5-carboxylate dehydrogenase: putA.
* L-erythro-4-Hydroxyglutamate <=> L-4-Hydroxyglutamate semialdehyde. L-erythro-4-Hydroxyglutamate + NADH + H+ <=> L-4-Hydroxyglutamate semialdehyde + NAD+ + H2O (R05051, EC 1.2.1.88). Catalysed by RHH-type transcriptional regulator, proline utilization regulon repressor / proline dehydrogenase / delta 1-pyrroline-5-carboxylate dehydrogenase: putA.
* (4R)-4-Hydroxy-2-oxoglutarate <=> L-erythro-4-Hydroxyglutamate. D-Aspartate + (4R)-4-Hydroxy-2-oxoglutarate <=> Oxaloacetate + L-erythro-4-Hydroxyglutamate (R05053, EC 2.6.1.21). Catalysed by D-alanine transaminase: KYE46_02450.
* Glyoxylate <=> Glycolate. Glycolate + Acceptor <=> Glyoxylate + Reduced acceptor (R00476, EC 1.1.99.14). Catalysed by glycolate dehydrogenase FAD-linked subunit: KYE46_16885; glycolate dehydrogenase FAD-binding subunit: KYE46_16880; glycolate dehydrogenase iron-sulfur subunit: glcF.
* L-Serine + Glyoxylate <=> Glycine + Hydroxypyruvate. L-Serine + Pyruvate <=> Hydroxypyruvate + L-Alanine (R00585, EC 2.6.1.51). Catalysed by alanine-glyoxylate transaminase / serine-glyoxylate transaminase / serine-pyruvate transaminase: KYE46_05390.
* Glycine <=> L-2-Amino-3-oxobutanoic acid. Acetyl-CoA + Glycine <=> CoA + L-2-Amino-3-oxobutanoic acid (R00371, EC 2.3.1.29). Catalysed by glycine C-acetyltransferase: KYE46_09360.
* Glycine <=> L-Threonine. L-Threonine <=> Glycine + Acetaldehyde (R00751, EC 4.1.2.48). Catalysed by threonine aldolase: ltaE (KYE46_08200).
* L-Threonine <=> L-2-Amino-3-oxobutanoic acid. L-Threonine + NAD+ <=> L-2-Amino-3-oxobutanoic acid + NADH + H+ (R01465, EC 1.1.1.103). Catalysed by threonine 3-dehydrogenase: tdh (KYE46_09355).
* Pyruvate <=> (S)-Lactate. (S)-Lactate + 2 Ferricytochrome c <=> Pyruvate + 2 Ferrocytochrome c + 2 H+ (R00196, EC 1.1.2.3). Catalysed by L-lactate dehydrogenase (cytochrome): KYE46_05070, KYE46_08540.
* Acetate <=> Acetyl adenylate. ATP + Acetate <=> Diphosphate + Acetyl adenylate (R00316, EC 6.2.1.1). Catalysed by acetyl-CoA synthetase: KYE46_06200, acs.
* Acetyl adenylate <=> Acetyl-CoA. Acetyl adenylate + CoA <=> AMP + Acetyl-CoA (R00236, EC 6.2.1.1). Catalysed by acetyl-CoA synthetase: KYE46_06200, acs.
* Acetaldehyde <=> Acetate. Acetaldehyde + NAD+ + H2O <=> Acetate + NADH + H+ (R00710, EC 1.2.1.3). Catalysed by aldehyde dehydrogenase (NAD+): KYE46_02785, KYE46_16565, KYE46_16615.
* alpha-D-Ribose 1-methylphosphonate 5-triphosphate <=> alpha-D-Ribose 1-methylphosphonate 5-phosphate. alpha-D-Ribose 1-methylphosphonate 5-triphosphate + H2O <=> alpha-D-Ribose 1-methylphosphonate 5-phosphate + Diphosphate (R10186, EC 3.6.1.63). Catalysed by alpha-D-ribose 1-methylphosphonate 5-triphosphate diphosphatase: KYE46_05900, KYE46_08185.
* alpha-D-Ribose 1,2-cyclic phosphate 5-phosphate <=> D-Ribose 1,5-bisphosphate. alpha-D-Ribose 1,2-cyclic phosphate 5-phosphate + H2O <=> D-Ribose 1,5-bisphosphate (R10205, EC 3.1.4.55). Catalysed by phosphoribosyl 1,2-cyclic phosphate phosphodiesterase: KYE46_14310.
* D-Ribose 1,5-bisphosphate <=> 5-Phospho-alpha-D-ribose 1-diphosphate. D-Ribose 1,5-bisphosphate + ATP <=> 5-Phospho-alpha-D-ribose 1-diphosphate + ADP (R06836, EC 2.7.4.23). Catalysed by ribose 1,5-bisphosphokinase: phnN (KYE46_08175).
* (S)-Lactate <=> Lactoyl-CoA. Lactoyl-CoA + Propanoate <=> (S)-Lactate + Propanoyl-CoA (R01449, EC 2.8.3.1). Catalysed by propionate CoA-transferase: KYE46_03380.
* Pyruvate <=> (R)-Lactate. (R)-Lactate + 2 Ferricytochrome c <=> Pyruvate + 2 Ferrocytochrome c + 2 H+ (R00197, EC 1.1.2.4). Catalysed by D-lactate dehydrogenase (cytochrome): KYE46_11975.
* Pyruvate <=> Acetyl-CoA. Pyruvate + CoA + NAD+ <=> Acetyl-CoA + CO2 + NADH + H+ (R00209, EC 1.2.1.104). Catalysed by pyruvate dehydrogenase E1 component subunit alpha: pdhA (KYE46_12980); pyruvate dehydrogenase E1 component subunit beta: KYE46_12985; dihydrolipoyl dehydrogenase: lpdA; pyruvate dehydrogenase E2 component (dihydrolipoyllysine-residue acetyltransferase): KYE46_12995.
* Pyruvate <=> L-Cysteine. L-Cysteine + H2O <=> Hydrogen sulfide + Pyruvate + Ammonia (R00782, EC 4.4.1.13). Catalysed by cysteine-S-conjugate beta-lyase: KYE46_00425.
* L-Cystine <=> Thiocysteine. L-Cystine + H2O <=> Pyruvate + Ammonia + Thiocysteine (R02408, EC 4.4.1.13). Catalysed by cysteine-S-conjugate beta-lyase: KYE46_00425.
* L-Cysteate <=> 3-Sulfopyruvate. L-Cysteate + 2-Oxoglutarate <=> 3-Sulfopyruvate + L-Glutamate (R02433, EC 2.6.1.1). Catalysed by aspartate aminotransferase: KYE46_09100.
* Pyruvate <=> D-Alanine. D-Alanine + 2-Oxoglutarate <=> Pyruvate + D-Glutamate (R01148, EC 2.6.1.21). Catalysed by D-alanine transaminase: KYE46_02450.
* D-Alanine <=> D-Alanyl-D-alanine. ATP + 2 D-Alanine <=> ADP + Orthophosphate + D-Alanyl-D-alanine (R01150, EC 6.3.2.4). Catalysed by D-alanine-D-alanine ligase: KYE46_08665.
* Pyruvate <=> D-Alanine. D-Amino acid + Pyruvate <=> 2-Oxo acid + D-Alanine (R01344, EC 2.6.1.21). Catalysed by D-alanine transaminase: KYE46_02450.
* Pyruvate <=> Mercaptopyruvate. Mercaptopyruvate + Thioredoxin <=> Hydrogen sulfide + Pyruvate + Thioredoxin disulfide (R03105, EC 2.8.1.2). Catalysed by thiosulfate/3-mercaptopyruvate sulfurtransferase: sseA (KYE46_01185).
* 3-Sulfinylpyruvate <=> 3-Sulfino-L-alanine. 3-Sulfino-L-alanine + 2-Oxoglutarate <=> 3-Sulfinylpyruvate + L-Glutamate (R02619, EC 2.6.1.1). Catalysed by aspartate aminotransferase: KYE46_09100.
* L-Cysteine + [Enzyme]-cysteine <=> [Enzyme]-S-sulfanylcysteine. [Enzyme]-cysteine + L-Cysteine <=> [Enzyme]-S-sulfanylcysteine + L-Alanine (R07460, EC 2.8.1.7). Catalysed by cysteine desulfurase: KYE46_10675.
* Sulfoacetaldehyde <=> Acetyl phosphate. Sulfoacetaldehyde + Orthophosphate <=> Acetyl phosphate + Sulfite (R05651, EC 2.3.3.15). Catalysed by sulfoacetaldehyde acetyltransferase: xsc (KYE46_08225).
* Mercaptopyruvate <=> L-Cysteine. L-Cysteine + 2-Oxoglutarate <=> Mercaptopyruvate + Glutamate (R00896, EC 2.6.1.1). Catalysed by aspartate aminotransferase: KYE46_09100.
* Phosphoenolpyruvate <=> Pyruvate. Nucleoside triphosphate + Pyruvate <=> NDP + Phosphoenolpyruvate (R02320, EC 2.7.1.40). Catalysed by pyruvate kinase: pyk.
* Glycine + Glyoxylate <=> D-erythro-3-Hydroxyaspartate. D-erythro-3-Hydroxyaspartate <=> Glycine + Glyoxylate (R09718, EC 4.1.3.41). Catalysed by 3-hydroxy-D-aspartate aldolase: KYE46_06295.
* D-erythro-3-Hydroxyaspartate <=> Iminoaspartate. D-erythro-3-Hydroxyaspartate <=> Iminoaspartate + H2O (R13464, EC 4.2.1.184). Catalysed by (3S)-3-hydroxy-D-aspartate dehydratase: KYE46_06300.
* Glyoxylate <=> Glycolate. Glycolate + NAD+ <=> Glyoxylate + NADH + H+ (R00717, EC 1.1.1.26). Catalysed by glyoxylate reductase: KYE46_04585.
* 2-Oxoglutarate <=> Succinyl-CoA. 2-Oxoglutarate + CoA + NAD+ <=> Succinyl-CoA + CO2 + NADH + H+ (R08549, EC 1.2.1.105). Catalysed by 2-oxoglutarate dehydrogenase E1 component: KYE46_04275; dihydrolipoyl dehydrogenase: lpdA; 2-oxoglutarate dehydrogenase E2 component (dihydrolipoamide succinyltransferase): odhB.
* D-Glutamate <=> D-Glutamine. D-Glutamine + H2O <=> D-Glutamate + Ammonia (R01579, EC 3.5.1.2). Catalysed by phosphoribosylformylglycinamidine synthase subunit PurQ / glutaminase: purQ.
* 5'-Methylthioadenosine <=> 5'-S-Methyl-5'-thioinosine. 5'-Methylthioadenosine + H2O <=> 5'-S-Methyl-5'-thioinosine + Ammonia (R09660, EC 3.5.4.31). Catalysed by 5-methylthioadenosine/S-adenosylhomocysteine deaminase: KYE46_04985.
* Succinate semialdehyde <=> 2,4-Dihydroxyhept-2-enedioate. Succinate semialdehyde + Pyruvate <=> 2,4-Dihydroxyhept-2-enedioate (R01647, EC 4.1.2.52). Catalysed by 4-hydroxy-2-oxoheptanedioate aldolase: KYE46_09985.
* 2-Methylpropanoyl-CoA <=> 2-Methylprop-2-enoyl-CoA. 2-Methylpropanoyl-CoA + Acceptor <=> 2-Methylprop-2-enoyl-CoA + Reduced acceptor (R02661, EC 1.3.8.7). Catalysed by acyl-CoA dehydrogenase: KYE46_04005, KYE46_16380.
* 2-Methylprop-2-enoyl-CoA <=> (S)-3-Hydroxyisobutyryl-CoA. 2-Methylprop-2-enoyl-CoA + H2O <=> (S)-3-Hydroxyisobutyryl-CoA (R04224, EC 4.2.1.17). Catalysed by 3-hydroxyacyl-CoA dehydrogenase / enoyl-CoA hydratase / 3-hydroxybutyryl-CoA epimerase: KYE46_07520.
* (S)-3-Hydroxyisobutyrate <=> (S)-Methylmalonate semialdehyde. (S)-3-Hydroxyisobutyrate + NAD+ <=> (S)-Methylmalonate semialdehyde + NADH + H+ (R05066, EC 1.1.1.31). Catalysed by 3-hydroxyisobutyrate dehydrogenase: KYE46_09540, mmsB (KYE46_12110), KYE46_13440.
* (S)-Methylmalonate semialdehyde <=> Propanoyl-CoA. (S)-Methylmalonate semialdehyde + CoA + NAD+ <=> Propanoyl-CoA + CO2 + NADH + H+ (R00935, EC 1.2.1.27). Catalysed by malonate-semialdehyde dehydrogenase (acetylating) / methylmalonate-semialdehyde dehydrogenase: KYE46_12080.
* (S)-Methylmalonate semialdehyde <=> Methylmalonate. (S)-Methylmalonate semialdehyde + NAD+ + H2O <=> Methylmalonate + NADH + H+ (R03869, EC 1.2.1.3). Catalysed by aldehyde dehydrogenase (NAD+): KYE46_02785, KYE46_16565, KYE46_16615.
* (S)-Methylmalonate semialdehyde <=> L-3-Aminoisobutanoate. L-Alanine + (S)-Methylmalonate semialdehyde <=> Pyruvate + L-3-Aminoisobutanoate (R04187, EC 2.6.1.18). Catalysed by beta-alanine--pyruvate transaminase: KYE46_08215, KYE46_08885.
* Phenylpyruvate <=> 2-Hydroxyphenylacetate. Phenylpyruvate + Oxygen <=> 2-Hydroxyphenylacetate + CO2 (R01372, EC 1.13.11.27). Catalysed by 4-hydroxyphenylpyruvate dioxygenase: hppD.
* D-Phenylalanine <=> Phenylpyruvate. D-Phenylalanine + 2-Oxoglutarate <=> Phenylpyruvate + D-Glutamate (R01582, EC 2.6.1.21). Catalysed by D-alanine transaminase: KYE46_02450.
* 2-Phenylacetamide <=> Phenylacetic acid. 2-Phenylacetamide + H2O <=> Phenylacetic acid + Ammonia (R02540, EC 3.5.1.4). Catalysed by amidase: KYE46_11440.
* 3-Fumarylpyruvate <=> Fumarate + Pyruvate. 3-Fumarylpyruvate + H2O <=> Fumarate + Pyruvate (R01085, EC 3.7.1.20). Catalysed by fumarylpyruvate hydrolase: KYE46_07850.
* L-Phenylalanine <=> 2-Phenylacetamide. L-Phenylalanine + Oxygen <=> 2-Phenylacetamide + CO2 (R00698, EC 1.11.1.21). Catalysed by catalase-peroxidase: katG (KYE46_13470).
* L-Phenylalanine <=> Phenethylamine. L-Phenylalanine <=> Phenethylamine + CO2 (R00699, EC 4.1.1.28). Catalysed by aromatic-L-amino-acid/L-tryptophan decarboxylase: KYE46_05285, KYE46_11645.
* 4-Hydroxyphenylacetate <=> 3,4-Dihydroxyphenylacetate. 4-Hydroxyphenylacetate + Oxygen + NADH + H+ <=> 3,4-Dihydroxyphenylacetate + NAD+ + H2O (R02698, EC 1.14.14.9). Catalysed by 4-hydroxyphenylacetate 3-hydroxylase, reductase component: KYE46_09610.
* Mandelonitrile <=> Prunasin. Prunasin + H2O <=> Mandelonitrile + D-Glucose (R02558, EC 3.2.1.21). Catalysed by beta-glucosidase: KYE46_11935.
* Prunasin <=> Amygdalin. Prunasin + D-Glucose <=> Amygdalin + H2O (R02985, EC 3.2.1.21). Catalysed by beta-glucosidase: KYE46_11935.
* Quercetin <=> Isoquercitrin. Isoquercitrin + H2O <=> Quercetin + beta-D-Glucose (R13065, EC 3.2.1.21). Catalysed by beta-glucosidase: KYE46_11935.
* Ferulate <=> Feruloyl-CoA. Ferulate + CoA + ATP <=> Feruloyl-CoA + Products of ATP breakdown (R05744, EC 6.2.1.34). Catalysed by trans-feruloyl-CoA synthase: KYE46_16950.
* 4-Coumaryl alcohol <=> p-Hydroxyphenyl lignin (R04007, EC 1.11.1.21). Catalysed by catalase-peroxidase: katG.
* Coniferyl alcohol <=> Guaiacyl lignin (R02596, EC 1.11.1.21). Catalysed by catalase-peroxidase: katG.
* Sinapyl alcohol <=> Syringyl lignin (R03919, EC 1.11.1.21). Catalysed by catalase-peroxidase: katG.
* Itaconate <=> Itaconyl-CoA. ATP + Itaconate + CoA <=> ADP + Orthophosphate + Itaconyl-CoA (R02404, EC 6.2.1.5). Catalysed by succinyl-CoA synthetase alpha subunit: sucD; succinyl-CoA synthetase beta subunit: sucC.
* Glycerone phosphate <=> Methylglyoxal. Glycerone phosphate <=> Methylglyoxal + Orthophosphate (R01016, EC 4.2.3.3). Catalysed by methylglyoxal synthase: KYE46_09430.
* GTP <=> GMP. GTP + H2O <=> GMP + Diphosphate (R00426, EC 3.6.1.9). Catalysed by nucleoside triphosphate diphosphatase: mazG.
* GTP <=> Guanosine 3'-diphosphate 5'-triphosphate. ATP + GTP <=> AMP + Guanosine 3'-diphosphate 5'-triphosphate (R00429, EC 2.7.6.5). Catalysed by GTP diphosphokinase / guanosine-3',5'-bis(diphosphate) 3'-diphosphatase: KYE46_00180.
* Guanosine 3'-diphosphate 5'-triphosphate <=> Guanosine 3',5'-bis(diphosphate). Guanosine 3'-diphosphate 5'-triphosphate + H2O <=> Guanosine 3',5'-bis(diphosphate) + Orthophosphate (R03409, EC 3.6.1.11, 3.6.1.40). Catalysed by exopolyphosphatase / guanosine-5'-triphosphate,3'-diphosphate pyrophosphatase: KYE46_11765, KYE46_15210.
* Guanosine 3',5'-bis(diphosphate) <=> GDP. Guanosine 3',5'-bis(diphosphate) + H2O <=> GDP + Diphosphate (R00336, EC 3.1.7.2). Catalysed by GTP diphosphokinase / guanosine-3',5'-bis(diphosphate) 3'-diphosphatase: KYE46_00180.
* GDP <=> GTP. GTP + Pyruvate <=> GDP + Phosphoenolpyruvate (R00430, EC 2.7.1.40). Catalysed by pyruvate kinase: pyk.
* GTP <=> 3',5'-Cyclic GMP. GTP <=> 3',5'-Cyclic GMP + Diphosphate (R00434, EC 4.6.1.1). Catalysed by adenylate cyclase: KYE46_13050.
* Guanine <=> GMP. GMP + Diphosphate <=> Guanine + 5-Phospho-alpha-D-ribose 1-diphosphate (R01229, EC 2.4.2.22, 2.4.2.8). Catalysed by hypoxanthine phosphoribosyltransferase: hpt (KYE46_10195); xanthine phosphoribosyltransferase: gpt (KYE46_11110).
* Xanthine <=> Xanthosine 5'-phosphate. Xanthosine 5'-phosphate + Diphosphate <=> Xanthine + 5-Phospho-alpha-D-ribose 1-diphosphate (R02142, EC 2.4.2.22, 2.4.2.8). Catalysed by hypoxanthine phosphoribosyltransferase: hpt; xanthine phosphoribosyltransferase: gpt.
* Xanthosine 5'-phosphate <=> Xanthosine. Xanthosine 5'-phosphate + H2O <=> Xanthosine + Orthophosphate (R02719, EC 3.1.3.5). Catalysed by 5'/3'-nucleotidase: surE; 5'-nucleotidase / UDP-sugar diphosphatase: KYE46_07585.
* Xanthosine <=> Xanthine. Xanthosine + Orthophosphate <=> Xanthine + alpha-D-Ribose 1-phosphate (R02297, EC 2.4.2.1). Catalysed by purine-nucleoside phosphorylase: deoD.
* dGTP <=> dGMP. dGTP + H2O <=> dGMP + Diphosphate (R01855, EC 3.6.1.-). Catalysed by XTP/dITP diphosphohydrolase: rdgB (KYE46_01725).
* dGTP <=> Deoxyguanosine. dGTP + H2O <=> Deoxyguanosine + Triphosphate (R01856, EC 3.1.5.1). Catalysed by dGTPase: KYE46_13680.
* Deoxyguanosine <=> dGMP. dGMP + H2O <=> Deoxyguanosine + Orthophosphate (R01968, EC 3.1.3.5, 3.1.3.89). Catalysed by 5'/3'-nucleotidase: surE; 5'-nucleotidase: KYE46_02545; 5'-nucleotidase / UDP-sugar diphosphatase: KYE46_07585.
* Deoxyguanosine <=> Guanine. Deoxyguanosine + Orthophosphate <=> Guanine + 2-Deoxy-D-ribose 1-phosphate (R01969, EC 2.4.2.1). Catalysed by purine-nucleoside phosphorylase: deoD.
* Folinic acid <=> 5,10-Methenyltetrahydrofolate. ATP + Folinic acid + H+ <=> ADP + Orthophosphate + 5,10-Methenyltetrahydrofolate (R02301, EC 6.3.3.2). Catalysed by 5-formyltetrahydrofolate cyclo-ligase: KYE46_05765.
* Tetrahydrofolate <=> 10-Formyltetrahydrofolate. L-Methionyl-tRNA + 10-Formyltetrahydrofolate <=> Tetrahydrofolate + N-Formylmethionyl-tRNA (R03940, EC 2.1.2.9). Catalysed by methionyl-tRNA formyltransferase: fmt (KYE46_00405).
* Tetrahydrofolate <=> 5,10-Methenyltetrahydrofolate. 5'-Phosphoribosylglycinamide + 5,10-Methenyltetrahydrofolate + H2O <=> 5'-Phosphoribosyl-N-formylglycinamide + Tetrahydrofolate (R04326, EC 2.1.2.2). Catalysed by phosphoribosylglycinamide formyltransferase 1: purN.
* L-Methionine <=> Methanethiol. O-Acetyl-L-homoserine + Methanethiol <=> L-Methionine + Acetate (R00651, EC 2.5.1.49). Catalysed by O-acetylhomoserine (thiol)-lyase: KYE46_08830.
* Thiosulfate <=> Sulfite. Thiosulfate + Cyanide ion <=> Sulfite + Thiocyanate (R01931, EC 2.8.1.1). Catalysed by thiosulfate/3-mercaptopyruvate sulfurtransferase: sseA.
* AMP <=> Adenine. AMP + H2O <=> Adenine + D-Ribose 5-phosphate (R00182, EC 3.2.2.4). Catalysed by AMP nucleosidase: KYE46_02355.
* Adenosine <=> Adenine. Adenosine + Orthophosphate <=> Adenine + alpha-D-Ribose 1-phosphate (R01561, EC 2.4.2.1). Catalysed by purine-nucleoside phosphorylase: deoD; purine-nucleoside/S-methyl-5'-thioadenosine phosphorylase / adenosine deaminase: pgeF.
* AMP <=> Adenine. AMP + Diphosphate <=> Adenine + 5-Phospho-alpha-D-ribose 1-diphosphate (R00190, EC 2.4.2.7). Catalysed by adenine phosphoribosyltransferase: KYE46_06585.
* ATP <=> AMP. ATP + H2O <=> AMP + Diphosphate (R00087, EC 3.6.1.9). Catalysed by nucleoside triphosphate diphosphatase: mazG.
* ATP <=> 3',5'-Cyclic AMP. ATP <=> 3',5'-Cyclic AMP + Diphosphate (R00089, EC 4.6.1.1). Catalysed by adenylate cyclase: KYE46_13050.
* 3',5'-Cyclic AMP <=> AMP. 3',5'-Cyclic AMP + H2O <=> AMP (R00191, EC 3.1.4.53). Catalysed by 3',5'-cyclic-AMP phosphodiesterase: KYE46_08520.
* dATP <=> dADP. dATP + Pyruvate <=> dADP + Phosphoenolpyruvate (R01138, EC 2.7.1.40). Catalysed by pyruvate kinase: pyk.
* dADP <=> dAMP. ATP + dAMP <=> ADP + dADP (R01547, EC 2.7.4.3). Catalysed by adenylate kinase: KYE46_17225.
* dAMP <=> Deoxyadenosine. dAMP + H2O <=> Deoxyadenosine + Orthophosphate (R02088, EC 3.1.3.5, 3.1.3.89). Catalysed by 5'/3'-nucleotidase: surE; 5'-nucleotidase: KYE46_02545; 5'-nucleotidase / UDP-sugar diphosphatase: KYE46_07585.
* Deoxyadenosine <=> Deoxyinosine. Deoxyadenosine + H2O <=> Deoxyinosine + Ammonia (R02556, EC 3.5.4.4). Catalysed by adenosine deaminase: KYE46_07485.
* Deoxyadenosine <=> Adenine. Deoxyadenosine + Orthophosphate <=> Adenine + 2-Deoxy-D-ribose 1-phosphate (R02557, EC 2.4.2.1). Catalysed by purine-nucleoside phosphorylase: deoD.
* Sulfite <=> Sulfate. Sulfite + Quinone + H2O <=> Sulfate + Hydroquinone (R11487, EC 1.8.5.6). Catalysed by sulfite dehydrogenase (quinone) subunit SoeA: KYE46_13880; sulfite dehydrogenase (quinone) subunit SoeB: KYE46_13885; sulfite dehydrogenase (quinone) subunit SoeC: KYE46_13890.
* L-Methionine <=> L-Methionine S-oxide. L-Methionine + Thioredoxin disulfide + H2O <=> L-Methionine S-oxide + Thioredoxin (R02025, EC 1.8.4.14). Catalysed by L-methionine (R)-S-oxide reductase: KYE46_02660.
* Cob(II)yrinate a,c diamide <=> Cob(I)yrinate a,c diamide. 2 Cob(II)yrinate a,c diamide + Reduced FMN <=> 2 Cob(I)yrinate a,c diamide + FMN + 2 H+ (R05218, EC 1.16.8.-). Catalysed by cob(II)yrinic acid a,c-diamide reductase: KYE46_10570.
* Cob(I)yrinate a,c diamide <=> Adenosyl cobyrinate a,c diamide. Cob(I)yrinate a,c diamide + ATP <=> Adenosyl cobyrinate a,c diamide + Triphosphate (R05220, EC 2.5.1.17). Catalysed by cob(I)alamin adenosyltransferase: KYE46_00035; cob(I)alamin adenosyltransferase: cobO.
* 1-(5'-Phosphoribosyl)-5-amino-4-imidazolecarboxamide <=> 5-Amino-4-imidazolecarboxyamide. 1-(5'-Phosphoribosyl)-5-amino-4-imidazolecarboxamide + Diphosphate <=> 5-Amino-4-imidazolecarboxyamide + 5-Phospho-alpha-D-ribose 1-diphosphate (R04378, EC 2.4.2.7). Catalysed by adenine phosphoribosyltransferase: KYE46_06585.
* Hypoxanthine <=> Adenine. Adenine + H2O <=> Hypoxanthine + Ammonia (R01244, EC 3.5.4.2). Catalysed by adenine deaminase: KYE46_02360, KYE46_04960.
* Hypoxanthine <=> Deoxyinosine. Deoxyinosine + Orthophosphate <=> Hypoxanthine + 2-Deoxy-D-ribose 1-phosphate (R02748, EC 2.4.2.1). Catalysed by purine-nucleoside phosphorylase: deoD.
* IMP <=> Hypoxanthine. IMP + Diphosphate <=> Hypoxanthine + 5-Phospho-alpha-D-ribose 1-diphosphate (R01132, EC 2.4.2.8). Catalysed by hypoxanthine phosphoribosyltransferase: hpt.
* Dimethylallyl diphosphate <=> tRNA containing 6-isopentenyladenosine. Dimethylallyl diphosphate + tRNA adenine <=> Diphosphate + tRNA containing 6-isopentenyladenosine (R01122, EC 2.5.1.75). Catalysed by tRNA dimethylallyltransferase: miaA (KYE46_11035).
* D-Fructose <=> D-Fructose 6-phosphate. ATP + D-Fructose <=> ADP + D-Fructose 6-phosphate (R00760, EC 2.7.1.4). Catalysed by fructokinase: KYE46_09025.
* D-Fructose 1-phosphate <=> Glycerone phosphate. D-Fructose 1-phosphate <=> Glycerone phosphate + D-Glyceraldehyde (R02568, EC 4.1.2.13). Catalysed by fructose-bisphosphate aldolase, class I: KYE46_12970.
* D-Mannose <=> D-Mannose 6-phosphate. Protein N(pi)-phospho-L-histidine + D-Mannose <=> Protein histidine + D-Mannose 6-phosphate (R02630, EC 2.7.1.191). Catalysed by mannose PTS system EIIA component: KYE46_00075.
* beta-D-Glucose <=> beta-D-Glucose 6-phosphate. ATP + beta-D-Glucose <=> ADP + beta-D-Glucose 6-phosphate (R01600, EC 2.7.1.2). Catalysed by glucokinase: KYE46_11940.
* CTP <=> CMP. CTP + H2O <=> CMP + Diphosphate (R00515, EC 3.6.1.9, 3.6.1.-). Catalysed by nucleoside triphosphate diphosphatase: mazG; nucleoside triphosphate pyrophosphatase: KYE46_01685, KYE46_07960.
* CMP <=> Cytidine. CMP + H2O <=> Cytidine + Orthophosphate (R00511, EC 3.1.3.5). Catalysed by 5'/3'-nucleotidase: surE; 5'-nucleotidase / UDP-sugar diphosphatase: KYE46_07585.
* Cytidine <=> Uridine. Cytidine + H2O <=> Uridine + Ammonia (R01878, EC 3.5.4.5). Catalysed by cytidine deaminase: KYE46_07470.
* Uracil <=> Pseudouridine 5'-phosphate. Uracil + D-Ribose 5-phosphate <=> Pseudouridine 5'-phosphate + H2O (R01055, EC 4.2.1.70). Catalysed by pseudouridylate synthase: KYE46_10345.
* CDP <=> CMP. ATP + CMP <=> ADP + CDP (R00512, EC 2.7.4.25). Catalysed by CMP/dCMP kinase: KYE46_16790.
* dCTP <=> dUTP. dCTP + H2O <=> dUTP + Ammonia (R02325, EC 3.5.4.13). Catalysed by dCTP deaminase: KYE46_12720.
* dUDP <=> dUMP. ATP + dUMP <=> ADP + dUDP (R02098, EC 2.7.4.9). Catalysed by dTMP kinase: tmk.
* D-Lysine <=> 6-Amino-2-oxohexanoate. D-Lysine + 2-Oxo acid <=> 6-Amino-2-oxohexanoate + D-Amino acid (R02851, EC 2.6.1.21). Catalysed by D-alanine transaminase: KYE46_02450.
* L-Serine <=> Dehydroalanine. L-Serine <=> Dehydroalanine + H2O (R00590, EC 4.3.1.17). Catalysed by L-serine dehydratase: KYE46_02220.
* L-Serine <=> 5,10-Methylenetetrahydromethanopterin. L-Serine + 5,6,7,8-Tetrahydromethanopterin <=> 5,10-Methylenetetrahydromethanopterin + Glycine + H2O (R09099, EC 2.1.2.1). Catalysed by glycine hydroxymethyltransferase: KYE46_07450, KYE46_09515.
* N-Acetyl-D-glucosamine <=> N-Acetyl-alpha-D-glucosamine 1-phosphate. N-Acetyl-D-glucosamine + ATP <=> N-Acetyl-alpha-D-glucosamine 1-phosphate + ADP (R08968, EC 2.7.1.162, 2.7.1.-). Catalysed by N-acetylmuramate 1-kinase: KYE46_02600.
* Chitobiose <=> N-Acetyl-D-glucosamine. Chitobiose + H2O <=> 2 N-Acetyl-D-glucosamine (R00022, EC 3.2.1.52). Catalysed by beta-N-acetylhexosaminidase: KYE46_13660.
* Uroporphyrinogen I <=> Coproporphyrinogen I. Uroporphyrinogen I <=> Coproporphyrinogen I + 4 CO2 (R04972, EC 4.1.1.37). Catalysed by uroporphyrinogen decarboxylase: hemE.
* Heme <=> Heme O. Heme + H2O + trans,trans-Farnesyl diphosphate <=> Heme O + Diphosphate (R07411, EC 2.5.1.141). Catalysed by heme o synthase: cyoE (KYE46_06860).
* Heme O <=> Heme A. Heme O + H2O + 2 Acceptor <=> Heme A + 2 Reduced acceptor (R07412, EC 1.17.99.9). Catalysed by heme a synthase: KYE46_10885.
